trehalose degradation II (cytosolic) in an organism or community that the file does not name
Subsystem of B22L (wtscott31/megasphaera-mjr8396c-gem), a genome-scale metabolic model of an organism or community that the file does not name. It holds 37 reactions and 1 gene.

- D-Glucose + ATP -> H+ + ADP + D-glucose-6-phosphate in the cytosol. ATP:D-glucose 6-phosphotransferase (EC 2.7.1.1, 2.7.1.2), encoded by NZ_CP007443_1_1024.
- D-Glucose + ITP -> H+ + D-glucose-6-phosphate + IDP in the cytosol. ITP:D-glucose 6-phosphotransferase (EC 2.7.1.1, 2.7.1.2), encoded by NZ_CP007443_1_1024.
- ATP + D-Fructose -> H+ + ADP + D-fructose-6-phosphate in the cytosol. ATP:D-fructose 6-phosphotransferase (EC 2.7.1.1, 2.7.1.2), encoded by NZ_CP007443_1_1024.
- D-Fructose + ITP -> H+ + IDP + D-fructose-6-phosphate in the cytosol. ITP:D-fructose 6-phosphotransferase (EC 2.7.1.1, 2.7.1.2), encoded by NZ_CP007443_1_1024.
- D-Glucose + dATP -> H+ + D-glucose-6-phosphate + dADP in the cytosol. dATP:D-glucose 6-phosphotransferase (EC 2.7.1.1, 2.7.1.2), encoded by NZ_CP007443_1_1024.
- D-Fructose + dATP -> H+ + D-fructose-6-phosphate + dADP in the cytosol. dATP:D-fructose 6-phosphotransferase (EC 2.7.1.1, 2.7.1.2), encoded by NZ_CP007443_1_1024.
- ATP + D-Mannose -> H+ + ADP + D-mannose-6-phosphate in the cytosol. ATP:D-mannose 6-phosphotransferase (EC 2.7.1.1, 2.7.1.2), encoded by NZ_CP007443_1_1024.
- ITP + D-Mannose -> H+ + IDP + D-mannose-6-phosphate in the cytosol. ITP:D-mannose 6-phosphotransferase (EC 2.7.1.1, 2.7.1.2), encoded by NZ_CP007443_1_1024.
- dATP + D-Mannose -> H+ + dADP + D-mannose-6-phosphate in the cytosol. dATP:D-mannose 6-phosphotransferase (EC 2.7.1.1, 2.7.1.2), encoded by NZ_CP007443_1_1024.
- beta-D-Glucose + ATP -> H+ + ADP + beta-D-Glucose 6-phosphate in the cytosol. ATP:beta-D-glucose 6-phosphotransferase (EC 2.7.1.1, 2.7.1.2), encoded by NZ_CP007443_1_1024.
- ATP + GLUM -> H+ + ADP + D-Glucosamine phosphate in the cytosol. ATP:D-glucosamine 6-phosphotransferase (EC 2.7.1.1, 2.7.1.2), encoded by NZ_CP007443_1_1024.
- ITP + GLUM -> H+ + IDP + D-Glucosamine phosphate in the cytosol. ITP:D-glucosamine 6-phosphotransferase (EC 2.7.1.1, 2.7.1.2), encoded by NZ_CP007443_1_1024.
- dATP + GLUM -> H+ + D-Glucosamine phosphate + dADP in the cytosol. dATP:D-glucosamine 6-phosphotransferase (EC 2.7.1.1, 2.7.1.2), encoded by NZ_CP007443_1_1024.
- ATP + D-Hexose -> ADP + D-Hexose 6-phosphate in the cytosol. ATP:D-hexose 6-phosphotransferase (EC 2.7.1.1, 2.7.1.2), encoded by NZ_CP007443_1_1024.
- ITP + D-Hexose -> IDP + D-Hexose 6-phosphate in the cytosol. ITP:D-hexose 6-phosphotransferase (EC 2.7.1.1, 2.7.1.2), encoded by NZ_CP007443_1_1024.
- dATP + D-Hexose -> dADP + D-Hexose 6-phosphate in the cytosol. dATP:D-hexose 6-phosphotransferase (EC 2.7.1.1, 2.7.1.2), encoded by NZ_CP007443_1_1024.
- ATP + Sorbitol -> H+ + ADP + Sorbitol 6-phosphate in the cytosol. ATP:D-hexose 6-phosphotransferase (EC 2.7.1.1, 2.7.1.2), encoded by NZ_CP007443_1_1024.
- ITP + Sorbitol -> H+ + IDP + Sorbitol 6-phosphate in the cytosol. ITP:D-hexose 6-phosphotransferase (EC 2.7.1.1, 2.7.1.2), encoded by NZ_CP007443_1_1024.
- Sorbitol + dATP -> H+ + dADP + Sorbitol 6-phosphate in the cytosol. dATP:D-hexose 6-phosphotransferase (EC 2.7.1.1, 2.7.1.2), encoded by NZ_CP007443_1_1024.
- ITP + ALPHA-D-GLUCOSE -> H+ + IDP + 6-O-phosphonato-alpha-D-glucopyranose in the cytosol. ITP:D-glucose 6-phosphotransferase (EC 2.7.1.1, 2.7.1.2), encoded by NZ_CP007443_1_1024.
- beta-D-Glucose + ITP -> H+ + IDP + beta-D-Glucose 6-phosphate in the cytosol. ITP:D-glucose 6-phosphotransferase (EC 2.7.1.1, 2.7.1.2), encoded by NZ_CP007443_1_1024.
- ATP + D-Fructose -> H+ + ADP + 6-O-phosphonato-beta-D-fructofuranose in the cytosol. ATP:D-fructose 6-phosphotransferase (EC 2.7.1.1, 2.7.1.2), encoded by NZ_CP007443_1_1024.
- D-Fructose + ITP -> H+ + IDP + 6-O-phosphonato-beta-D-fructofuranose in the cytosol. ITP:D-fructose 6-phosphotransferase (EC 2.7.1.1, 2.7.1.2), encoded by NZ_CP007443_1_1024.
- dATP + ALPHA-D-GLUCOSE -> H+ + dADP + 6-O-phosphonato-alpha-D-glucopyranose in the cytosol. dATP:D-glucose 6-phosphotransferase (EC 2.7.1.1, 2.7.1.2), encoded by NZ_CP007443_1_1024.
- beta-D-Glucose + dATP -> H+ + dADP + beta-D-Glucose 6-phosphate in the cytosol. dATP:D-glucose 6-phosphotransferase (EC 2.7.1.1, 2.7.1.2), encoded by NZ_CP007443_1_1024.
- D-Fructose + dATP -> H+ + dADP + 6-O-phosphonato-beta-D-fructofuranose in the cytosol. dATP:D-fructose 6-phosphotransferase (EC 2.7.1.1, 2.7.1.2), encoded by NZ_CP007443_1_1024.
- ATP + ALPHA-D-MANNOSE -> H+ + ADP + D-mannose-6-phosphate in the cytosol. ATP:D-mannose 6-phosphotransferase (EC 2.7.1.1, 2.7.1.2), encoded by NZ_CP007443_1_1024.
- ATP + beta-D-Mannose -> H+ + ADP + D-mannose-6-phosphate in the cytosol. ATP:D-mannose 6-phosphotransferase (EC 2.7.1.1, 2.7.1.2), encoded by NZ_CP007443_1_1024.
- ITP + ALPHA-D-MANNOSE -> H+ + IDP + D-mannose-6-phosphate in the cytosol. ITP:D-mannose 6-phosphotransferase (EC 2.7.1.1, 2.7.1.2), encoded by NZ_CP007443_1_1024.
- ITP + beta-D-Mannose -> H+ + IDP + D-mannose-6-phosphate in the cytosol. ITP:D-mannose 6-phosphotransferase (EC 2.7.1.1, 2.7.1.2), encoded by NZ_CP007443_1_1024.
- dATP + ALPHA-D-MANNOSE -> H+ + dADP + D-mannose-6-phosphate in the cytosol. dATP:D-mannose 6-phosphotransferase (EC 2.7.1.1, 2.7.1.2), encoded by NZ_CP007443_1_1024.
- dATP + beta-D-Mannose -> H+ + dADP + D-mannose-6-phosphate in the cytosol. dATP:D-mannose 6-phosphotransferase (EC 2.7.1.1, 2.7.1.2), encoded by NZ_CP007443_1_1024.
- ATP + ALPHA-D-GLUCOSE -> H+ + ADP + 6-O-phosphonato-alpha-D-glucopyranose in the cytosol. ATP:alpha-D-glucose 6-phosphotransferase (EC 2.7.1.1, 2.7.1.2), encoded by NZ_CP007443_1_1024.
- ATP + beta-D-Glucosamine -> H+ + ADP + D-Glucosamine phosphate in the cytosol. ATP:D-glucosamine 6-phosphotransferase (EC 2.7.1.1, 2.7.1.2), encoded by NZ_CP007443_1_1024.
- ITP + beta-D-Glucosamine -> H+ + IDP + D-Glucosamine phosphate in the cytosol. ITP:D-glucosamine 6-phosphotransferase (EC 2.7.1.1, 2.7.1.2), encoded by NZ_CP007443_1_1024.
- dATP + beta-D-Glucosamine -> H+ + D-Glucosamine phosphate + dADP in the cytosol. dATP:D-glucosamine 6-phosphotransferase (EC 2.7.1.1, 2.7.1.2), encoded by NZ_CP007443_1_1024.
- ATP + FRUCTOSE -> H+ + ADP + 6-O-phosphonato-beta-D-fructofuranose in the cytosol. ATP:D-fructose 6-phosphotransferase (EC 2.7.1.1, 2.7.1.2), encoded by NZ_CP007443_1_1024.